De Novo Triacylglycerol Biosynthesis TG(19:0/i-22:0/8:0) (SMP0033554, PW034456)

Organism: Homo sapiens
Category: Metabolic

Summary
A triglyceride (TG, triacylglycerol, TAG, or triacylglyceride) is an ester derived from glycerol and three fatty acids. Triglycerides are the main constituents of body fat in humans and other animals, as well as vegetable fat. They are also present in the blood to enable the bidirectional transference of adipose fat and blood glucose from the liver, and are a major component of human skin oils. (Wikipedia) De novo biosynthesis of triglycerides is also known as the phosphatidic acid pathway, and it is mainly associated with the liver and adipose tissue. All membrane-localized enzymes are coloured dark green in the image. First, dihydroxyacetone phosphate (or glycerone phosphate) from glycolysis is used by the cytosolic enzyme glycerol-3-phosphate dehydrogenase [NAD(+)] to synthesize sn-glycerol 3-phosphate. Second, the mitochondrial outer membrane enzyme glycerol-3-phosphate acyltransferase esterifies an acyl-group to the sn-1 position of sn-glycerol 3-phosphate to form 1-acyl-sn-glycerol 3-phosphate (lysophosphatidic acid or LPA). The next three steps are localized to the endoplasmic reticulum membrane. The enzyme 1-acyl-sn-glycerol-3-phosphate acyltransferase converts LPA into phosphatidic acid (1,2-diacyl-sn-glycerol 3-phosphate) by esterifying an acyl-group to the sn-2 position of the glycerol backbone. Next, magnesium-dependent phosphatidate phosphatase catalyzes the conversion of phosphatidic acid into diacylglycerol. Last, the enzyme diacylglycerol O-acyltransferase synthesizes triacylglycerol from diacylglycerol and a fatty acyl-CoA.

Reactions and transport
1. NADH + Dihydroxyacetone phosphate + Hydrogen Ion => NAD + Glycerol 3-phosphate; enzyme: Glycerol-3-phosphate dehydrogenase [NAD(+)], cytoplasmic (GPD1)
2. Nonadecanoyl-CoA + Glycerol 3-phosphate => Coenzyme A + LPA(19:0/0:0); enzyme: Glycerol-3-phosphate acyltransferase 1, mitochondrial (GPAM)
3. Isodocosanoyl-CoA + LPA(19:0/0:0) => Coenzyme A + PA(19:0/i-22:0); enzyme: 1-acyl-sn-glycerol-3-phosphate acyltransferase alpha (AGPAT1)
4. PA(19:0/i-22:0) + Water => DG(19:0/i-22:0/0:0) + Phosphate; enzyme: Phosphatidate phosphatase LPIN1 (LPIN1)
5. DG(19:0/i-22:0/0:0) + Octanoyl-CoA => Coenzyme A + TG(19:0/i-22:0/8:0); enzyme: Diacylglycerol O-acyltransferase 1 (DGAT1)

Linked pathways
Glycolysis via Dihydroxyacetone phosphate

Proteins
Glycerol-3-phosphate acyltransferase 1, mitochondrial (GPAM, Q9HCL2); Glycerol-3-phosphate dehydrogenase [NAD(+)], cytoplasmic (GPD1, P21695); 1-acyl-sn-glycerol-3-phosphate acyltransferase alpha (AGPAT1, Q99943); Diacylglycerol O-acyltransferase 1 (DGAT1, O75907); Phosphatidate phosphatase LPIN1 (LPIN1, Q14693)

Metabolites
Coenzyme A; DG(19:0/i-22:0/0:0); Dihydroxyacetone phosphate; Glycerol 3-phosphate; Hydrogen Ion; Isodocosanoyl-CoA; LPA(19:0/0:0); NAD; NADH; Nonadecanoyl-CoA; Octanoyl-CoA; PA(19:0/i-22:0); Phosphate; TG(19:0/i-22:0/8:0); Water

References
PMID 18238778, PMID 21873652, PMID 16214399, PMID 8944226, PMID 24549054, PMID 7772607, PMID 14702039, PMID 17974005